# De Novo Triacylglycerol Biosynthesis TG(i-22:0/13:0/15:0) (SMP0104200, PW105240)

Organism: Mus musculus
Category: Metabolic

## Description
A triglyceride (TG, triacylglycerol, TAG, or triacylglyceride) is an ester derived from glycerol and three fatty acids. Triglycerides are the main constituents of body fat in humans and other animals, as well as vegetable fat. They are also present in the blood to enable the bidirectional transference of adipose fat and blood glucose from the liver, and are a major component of human skin oils (Wikipedia). De novo biosynthesis of triglycerides is also known as the phosphatidic acid pathway, and it is mainly associated with the liver and adipose tissue. All membrane-localized enzymes are coloured dark green in the image. First, dihydroxyacetone phosphate (or glycerone phosphate) from glycolysis is used by the cytosolic enzyme glycerol-3-phosphate dehydrogenase [NAD(+)] to synthesize sn-glycerol 3-phosphate. Second, the mitochondrial outer membrane enzyme glycerol-3-phosphate acyltransferase esterifies an acyl-group to the sn-1 position of sn-glycerol 3-phosphate to form 1-acyl-sn-glycerol 3-phosphate (lysophosphatidic acid or LPA). The next three steps are localized to the endoplasmic reticulum membrane. The enzyme 1-acyl-sn-glycerol-3-phosphate acyltransferase converts LPA into phosphatidic acid (1,2-diacyl-sn-glycerol 3-phosphate) by esterifying an acyl-group to the sn-2 position of the glycerol backbone. Next, magnesium-dependent phosphatidate phosphatase catalyzes the conversion of phosphatidic acid into diacylglycerol. Last, the enzyme diacylglycerol O-acyltransferase synthesizes triacylglycerol from diacylglycerol and a fatty acyl-CoA.

## Reactions and transport
1. NADH + Dihydroxyacetone phosphate + Hydrogen Ion => NAD + Glycerol 3-phosphate; catalysed by Glycerol-3-phosphate dehydrogenase [NAD(+)], cytoplasmic (Gpd1)
2. Isodocosanoyl-CoA + Glycerol 3-phosphate => Coenzyme A + LPA(i-22:0/0:0); catalysed by Glycerol-3-phosphate acyltransferase 1, mitochondrial (Gpam)
3. Transport: LPA(i-22:0/0:0) [Mitochondrial Outer Membrane] => LPA(i-22:0/0:0) [Endoplasmic Reticulum Membrane]
4. LPA(i-22:0/0:0) + Tridecanoyl-CoA => Coenzyme A + PA(i-22:0/13:0); catalysed by 1-acyl-sn-glycerol-3-phosphate acyltransferase beta (Agpat2)
5. PA(i-22:0/13:0) + Water => DG(i-22:0/13:0/0:0) + Phosphate; catalysed by Phosphatidate phosphatase LPIN1 (Lpin1)
6. Pentadecanoyl-CoA + DG(i-22:0/13:0/0:0) => Coenzyme A + TG(i-22:0/13:0/15:0); catalysed by Diacylglycerol O-acyltransferase 1 (Dgat1)

## Linked pathways
Glycolysis via Dihydroxyacetone phosphate

## Proteins
Diacylglycerol O-acyltransferase 1 (Dgat1, Q9Z2A7); Glycerol-3-phosphate acyltransferase 1, mitochondrial (Gpam, Q61586); Phosphatidate phosphatase LPIN1 (Lpin1, Q91ZP3); 1-acyl-sn-glycerol-3-phosphate acyltransferase beta (Agpat2, Q8K3K7); Glycerol-3-phosphate dehydrogenase [NAD(+)], cytoplasmic (Gpd1, P13707)

## Metabolites
Coenzyme A; DG(i-22:0/13:0/0:0); Dihydroxyacetone phosphate; Glycerol 3-phosphate; Hydrogen Ion; Isodocosanoyl-CoA; LPA(i-22:0/0:0); NAD; NADH; PA(i-22:0/13:0); Pentadecanoyl-CoA; Phosphate; TG(i-22:0/13:0/15:0); Tridecanoyl-CoA; Water